SRR9206027.asm1 (Gibbons-Lab/2021_microbiome_course_data): Methylglyoxal Metabolism
Organism: an organism or community that the file does not name
6 reactions and 10 genes.
The model file names no subsystems; reactions are grouped by the subsystem or pathway that their identifiers have in BiGG, VMH, KEGG or MetaCyc, so a group may be only a fragment of its pathway.

reaction | equation | compartment | EC | gene rule | PMID
MGSA: Methylglyoxal synthase | Dihydroxyacetone phosphate → Methylglyoxal + Phosphate | cytosol | 4.2.3.3 | k141_25_42 (can also be spontaneous) | -
ALR2: Aldose reductase (methylglyoxal) | H+ + Methylglyoxal + Nicotinamide adenine dinucleotide phosphate - reduced → Acetol cytosol + Nicotinamide adenine dinucleotide phosphate | cytosol | 1.1.1.- | k141_108_11 or k141_162_62 or k141_165_14 or k141_64_85 or k141_99_2 or k141_99_5 | -
LALDO2x: D-Lactaldehyde:NAD+ 1-oxidoreductase | H+ + Methylglyoxal + Nicotinamide adenine dinucleotide - reduced → D-Lactaldehyde + Nicotinamide adenine dinucleotide | cytosol | 1.1.1.78, 1.1.1.79 | k141_99_5 | -
LCARR: Lacaldehyde reductase (R-propane-1,2-diol forming) | H+ + D-Lactaldehyde + Nicotinamide adenine dinucleotide - reduced ⇌ (R)-Propane-1,2-diol + Nicotinamide adenine dinucleotide | cytosol | 1.1.1.77 | k141_162_235 or k141_99_5 | -
LGTHL: Lactoylglutathione lyase | Reduced glutathione + Methylglyoxal → (R)-S-Lactoylglutathione | cytosol | 4.4.1.5 | k141_131_164 | -
GLYOX: Hydroxyacylglutathione hydrolase | H2O + (R)-S-Lactoylglutathione → Reduced glutathione + H+ + D-Lactate | cytosol | 3.1.2.6 | k141_81_202 | -